Ubiquinone and other terpenoid-quinone biosynthesis in Bifidobacterium boum DSM 20432
Subsystem of AGORA 1.03 Bifidobacterium boum DSM 20432, a genome-scale metabolic model of Bifidobacterium boum DSM 20432. It holds 6 reactions and 1 gene.

- 2-Octaprenylphenol + proton + Nicotinamide adenine dinucleotide phosphate - reduced + O2 => 2-Octaprenyl-6-hydroxyphenol + Water + Nicotinamide adenine dinucleotide phosphate in the cytosol. R04987, encoded by g.239935.CDS.386.
- 2-Octaprenyl-6-methoxyphenol + 2 ATP + 3 Water + Nicotinamide adenine dinucleotide => 2-Octaprenyl-6-methoxy-1,4-benzoquinol + 2 ADP + 3 proton + Nicotinamide adenine dinucleotide - reduced + 2 hydrogenphosphate in the cytosol. 2-octaprenyl-6-methoxyphenol hydroxylase (anaerobic), no gene assigned.
- 2-Octaprenyl-6-methoxy-1,4-benzoquinol + S-Adenosyl-L-methionine => 2-Octaprenyl-3-methyl-6-methoxy- 1,4-benzoquinol + S-Adenosyl-L-homocysteine + proton in the cytosol. 2-Octaprenyl-6-methoxy-benzoquinol methylase (EC 2.1.1.201), no gene assigned.
- 2-Octaprenyl-3-methyl-6-methoxy- 1,4-benzoquinol + 2 ATP + 3 Water + Nicotinamide adenine dinucleotide => 2-Octaprenyl-3-methyl-5-hydroxy-6-methoxy-1,4-benzoquinol + 2 ADP + 3 proton + Nicotinamide adenine dinucleotide - reduced + 2 hydrogenphosphate in the cytosol. 2-Octaprenyl-3-methyl-6-methoxy-1,4-benzoquinol hydroxylase (anaerobic), no gene assigned.
- 2-Octaprenyl-3-methyl-5-hydroxy-6-methoxy-1,4-benzoquinol + S-Adenosyl-L-methionine => S-Adenosyl-L-homocysteine + proton + Ubiquinol-8 in the cytosol. 3-Dimethylubiquinonol 3-methyltransferase (EC 2.1.1.64), no gene assigned.
- 2-Octaprenylphenol + 2 ATP + 3 Water + Nicotinamide adenine dinucleotide => 2-Octaprenyl-6-hydroxyphenol + 2 ADP + 3 proton + Nicotinamide adenine dinucleotide - reduced + 2 hydrogenphosphate in the cytosol. 2-Octaprenylphenol hydroxylase (anaerobic), no gene assigned.